L-idonate degradation in an organism or community that the file does not name
Subsystem of output (mishakula-group/BioEMMA_article), a genome-scale metabolic model of an organism or community that the file does not name. It holds 5 reactions and 4 genes.

1. ATP:D-Gluconate 6-phosphotransferase, EC 2.7.1.12
   ATP + GLCN => H+ + ADP + 6-Phospho-D-gluconate  (cytosol)
   Genes: BJKHBEAE_02672 or BJKHBEAE_02771

2. D-Gluconate:NAD+ 5-oxidoreductase, EC 1.1.1.69
   NAD + GLCN <=> H+ + NADH + 5-Dehydrogluconate  (cytosol)
   Genes: BJKHBEAE_02773

3. D-Gluconate:NADP+ 5-oxidoreductase, EC 1.1.1.69
   NADP + GLCN <=> H+ + NADPH + 5-Dehydrogluconate  (cytosol)
   Genes: BJKHBEAE_02773

4. L-Idonate:NAD oxidoreductase, EC 1.1.1.264
   NAD + L-Idonate <=> H+ + NADH + 5-Dehydrogluconate  (cytosol)
   Genes: BJKHBEAE_02772

5. L-Idonate:NADP oxidoreductase, EC 1.1.1.264
   NADP + L-Idonate <=> H+ + NADPH + 5-Dehydrogluconate  (cytosol)
   Genes: BJKHBEAE_02772